AGORA2 Mycobacterium abscessus M154: Folate metabolism
Organism: Mycobacterium abscessus M154
23 reactions and 19 genes.
Reactions are grouped by the subsystem they have in other AGORA2 strains.

- chorismate + L-glutamine → 4-amino-4-deoxychorismate + L-glutamate in the cytoplasm. 4-amino-4-deoxychorismate synthase (EC 2.6.1.85), encoded by 1162288.3.4088_21.peg or 1162288.3.4365_22.peg.
- 4-amino-4-deoxychorismate → 4-Aminobenzoate + proton + Pyruvate in the cytoplasm. 4-aminobenzoate synthase (EC 4.1.3.38), encoded by 1162288.3.3812.peg.
- 2-Amino-4-hydroxy-6-hydroxymethyl-7,8-dihydropteridine + 4-Aminobenzoate → Dihydropteroate + Water in the cytoplasm. dihydropteroate synthase (EC 2.5.1.15), encoded by UUO_RS0120715.
- ATP + Dihydropteroate + L-glutamate → ADP + 7,8-Dihydrofolate + proton + hydrogenphosphate in the cytoplasm. dihydrofolate synthase (EC 6.3.2.12), encoded by 1162288.3.1701_11_19.peg.
- 7,8-Dihydrofolate + Nicotinamide adenine dinucleotide phosphate ⇌ Folate + Nicotinamide adenine dinucleotide phosphate - reduced in the cytoplasm. dihydrofolate reductase (EC 1.5.1.3), encoded by UUO_RS0102845.
- 7,8-Dihydrofolate + proton + Nicotinamide adenine dinucleotide phosphate - reduced ⇌ Nicotinamide adenine dinucleotide phosphate + 5,6,7,8-Tetrahydrofolate in the cytoplasm. Dihydrofolate Reductase (EC 1.5.1.3), encoded by 1162288.3.560_12.peg.
- ATP + L-glutamate + 5,6,7,8-Tetrahydrofolate → ADP + proton + hydrogenphosphate + Tetrahydrofolyl-[Glu](2) in the cytoplasm. TetrahydrofolateL-glutamate gamma-ligase (ADP-forming) (EC 6.3.2.17), encoded by 1162288.3.1701_11_19.peg.
- 2-Amino-4-hydroxy-6-hydroxymethyl-7,8-dihydropteridine diphosphate + 4-Aminobenzoate → Dihydropteroate + Diphosphate in the cytoplasm. dihydropteroate synthase (EC 2.5.1.15), encoded by 1162288.3.4132.peg.
- 10-Formyltetrahydrofolate + ATP + 4 L-glutamate → 10-formyltetrahydrofolate-[Glu](5) + ADP + 3 Water + proton + hydrogenphosphate in the cytoplasm. Folylpolyglutamate Synthetase (10Fthf) (EC 6.3.2.17), encoded by UUO_RS0108565 and UUO_RS0108565.
- meso-2,6-Diaminoheptanedioate + Water + Nicotinamide adenine dinucleotide phosphate ⇌ proton + L-2-Amino-6-oxopimelate + Nicotinamide adenine dinucleotide phosphate - reduced + Ammonium in the cytoplasm. Meso-diaminopimelate D-dehydrogenase (EC 1.4.1.16), encoded by 1162288.3.1880.peg or 1162288.3.4333.peg or 1162288.3.456.peg.
- 7,8-dihydroneopterin 3-triphosphate(4-) + Water → Dihydroneopterin monophosphate + proton + Diphosphate in the cytoplasm. Dihydroneopterin triphosphate pyrophosphatase (EC 3.6.1.-), no gene assigned.
- Dihydroneopterin monophosphate + Water → Dihydroneopterin + hydrogenphosphate in the cytoplasm. Dihydroneopterin monophosphate dephosphorylase (EC 3.6.1.-), no gene assigned.
- Dihydroneopterin → 2-Amino-4-hydroxy-6-hydroxymethyl-7,8-dihydropteridine + glycolaldehyde in the cytoplasm. dihydroneopterin aldolase (EC 4.1.2.25), encoded by 1162288.3.4131_7.peg.
- 2-Amino-4-hydroxy-6-hydroxymethyl-7,8-dihydropteridine + ATP → 2-Amino-4-hydroxy-6-hydroxymethyl-7,8-dihydropteridine diphosphate + AMP + proton in the cytoplasm. 2-amino-4-hydroxy-6-hydroxymethyldihydropteridine diphosphokinase (EC 2.7.6.3), encoded by 1162288.3.4130.peg.
- 5-formyltetrahydrofolate(2-) + ATP → ADP + 5,10-Methenyltetrahydrofolate + hydrogenphosphate in the cytoplasm. 5-Formethyltetrahydrofolate Cyclo-Ligase (EC 6.3.3.2), encoded by UUO_RS0122050.
- Water + 5,10-Methenyltetrahydrofolate ⇌ 10-Formyltetrahydrofolate + proton in the cytoplasm. Methenyltetrahydrofolate Cyclohydrolase (EC 3.5.4.9), encoded by UUO_RS0106505 and UUO_RS0106505.
- 10-Formyltetrahydrofolate + Water → Formate + proton + 5,6,7,8-Tetrahydrofolate in the cytoplasm. formyltetrahydrofolate deformylase (EC 3.5.1.10), encoded by UUO_RS0110090.
- 5,10-Methylenetetrahydrofolate + Nicotinamide adenine dinucleotide phosphate ⇌ 5,10-Methenyltetrahydrofolate + Nicotinamide adenine dinucleotide phosphate - reduced in the cytoplasm. Methylenetetrahydrofolate Dehydrogenase (NADP) (EC 1.5.1.5), encoded by UUO_RS0106505 and UUO_RS0106505.
- 5-Methyltetrahydrofolate + Nicotinamide adenine dinucleotide phosphate ⇌ 2 proton + 5,10-Methylenetetrahydrofolate + Nicotinamide adenine dinucleotide phosphate - reduced in the cytoplasm. methylenetetrahydrofolate reductase NADPH2 (EC 1.5.1.20), encoded by UUO_RS0116070.
- GTP + Water → Formamidopyrimidine nucleoside triphosphate in the cytoplasm. GTP 7, 8-8, 9-Dihydrolase (EC 3.5.4.16), encoded by UUO_RS0120720.
- Formamidopyrimidine nucleoside triphosphate + Water → 2,5-Diaminopyrimidine nucleoside triphosphate + Formate + proton in the cytoplasm. Formamidopyrimidine Nucleoside Triphosphate 7, 8-8, 9-Dihydrolase (EC 3.5.4.16), encoded by UUO_RS0120720.
- 2,5-Diaminopyrimidine nucleoside triphosphate → 2,5-Diamino-6-(5-triphosphoryl-3,4-trihydroxy-2-oxopentyl)- amino-4-oxopyrimidine in the cytoplasm. GTP 7, 8-8, 9-Dihydrolase (EC 3.5.4.16), encoded by UUO_RS0120720.
- 7,8-dihydroneopterin 3-triphosphate(4-) + Water → 2,5-Diamino-6-(5-triphosphoryl-3,4-trihydroxy-2-oxopentyl)- amino-4-oxopyrimidine in the cytoplasm. 2-Amino-4-Hydroxy-6- (Erythro-1, 2, 3-Trihydroxypropyl) Dihydropteridine Triphosphate 7, 8-8, 9-Dihydrolase (EC 3.5.4.16), encoded by UUO_RS0120720.

Genes: 1162288.3.3812.peg, 1162288.3.4088_21.peg, 1162288.3.4365_22.peg, 1162288.3.1880.peg, 1162288.3.4333.peg, 1162288.3.456.peg, UUO_RS0102845, 1162288.3.560_12.peg, 1162288.3.1701_11_19.peg, 1162288.3.4131_7.peg, UUO_RS0120715, 1162288.3.4132.peg, UUO_RS0108565, UUO_RS0122050, UUO_RS0110090, 1162288.3.4130.peg, UUO_RS0116070, UUO_RS0106505, UUO_RS0120720